Path2Models BMID000000141639: Tetracycline biosynthesis
Organism: Sphaerochaeta globosa (strain ATCC BAA-1886 / DSM 22777 / Buddy)
1 reaction and 4 genes.
The model assigns no subsystems; reactions are grouped by the KEGG pathway of their KEGG reaction, so a group may be only a fragment of its pathway. Arrows are two-way because the pipeline did not curate directions.

reaction | equation | compartment | EC | gene rule | PMID
MNXR358_i: Acetyl-CoA:carbon-dioxide ligase (ADP-forming) | H(+) + malonyl-CoA(5-) + ADP + phosphate ⇌ acetyl-CoA(4-) + ATP + bicarbonate | intracellular | 6.4.1.2 | SpiBuddy_0473 or SpiBuddy_0474 or SpiBuddy_0475 or SpiBuddy_0476 | -

Genes: SpiBuddy_0473, SpiBuddy_0474, SpiBuddy_0475, SpiBuddy_0476